EMBL GEMs Oceanobacillus caeni HM6: Inorganic Ion Transport and Metabolism
Organism: Oceanobacillus caeni HM6
21 reactions and 6 genes.
The model file names no subsystems; reactions are grouped by the subsystem or pathway that their identifiers have in BiGG, VMH, KEGG or MetaCyc, so a group may be only a fragment of its pathway.

1. Chloride transport out via proton antiport (2:1) (periplasm)
   H+ [cytosol] + 2 Chloride [periplasm] -> 2 Chloride [cytosol] + H+ [periplasm]

2. Cuprous Oxidase (Cu+1), EC 1.16.3
   4 Cu+ + 4 H+ + O2 -> 4 Cu2+ + 2 H2O  (periplasm)
   Genes: WP_083452564.1

3. Copper transport in via permease (no H+)
   Cu2+ [periplasm] -> Cu2+ [cytosol]
   Genes: WP_060667564.1

4. Iron (II) transport via ABC system (periplasm)
   ATP [cytosol] + H2O [cytosol] + Fe2+ [periplasm] -> ADP [cytosol] + Fe2+ [cytosol] + H+ [cytosol] + Phosphate [cytosol]
   Genes: WP_047184850.1

5. Iron (+2) transport in via permease (no H+)
   Fe2+ [periplasm] -> Fe2+ [cytosol]
   Genes: WP_060667564.1

6. Ferroxidase, EC 1.16.3.1
   4 Fe2+ + 4 H+ + O2 -> 4 Fe3+ + 2 H2O  (periplasm)
   Genes: WP_083452564.1

7. Magnesium (Mg+2) ABC transporter (ubtake, periplasm), EC 3.6.3.2
   ATP [cytosol] + H2O [cytosol] + Magnesium [periplasm] -> ADP [cytosol] + H+ [cytosol] + Magnesium [cytosol] + Phosphate [cytosol]
   Genes: WP_060668160.1

8. Molybdate transport via ABC system (periplasm), EC 3.6.3.29
   ATP [cytosol] + H2O [cytosol] + Molybdate [periplasm] -> ADP [cytosol] + H+ [cytosol] + Molybdate [cytosol] + Phosphate [cytosol]

9. Sodium transport out via proton antiport (cytoplasm to periplasm)
   Sodium [cytosol] + H+ [periplasm] -> H+ [cytosol] + Sodium [periplasm]
   Genes: WP_060669277.1

10. Ammonia reversible transport (periplasm)
   Ammonium [periplasm] <-> Ammonium [cytosol]
   Genes: none (spontaneous)

11. Nickle (Ni+2) transport out via proton antiport (periplasm)
   Nickel [cytosol] + H+ [periplasm] -> H+ [cytosol] + Nickel [periplasm]
   Genes: WP_060668001.1

12. O2 transport via diffusion (periplasm)
   O2 [periplasm] <-> O2 [cytosol]
   Genes: none (spontaneous)

13. Sulfate transport in via proton symport (periplasm to cytoplasm)
   H+ [periplasm] + Sulfate [periplasm] -> H+ [cytosol] + Sulfate [cytosol]

14. Cadmium (Cd+2) transport out via proton antiport (periplasm)
   Cadmium [cytosol] + H+ [periplasm] -> H+ [cytosol] + Cadmium [periplasm]
   Genes: WP_060668001.1

15. Cadmium (+2) transport in via permease (no H+)
   Cadmium [periplasm] -> Cadmium [cytosol]
   Genes: WP_060667564.1

16. Cobalt (Co+2) transport out via proton antiport (periplasm)
   Co2+ [cytosol] + H+ [periplasm] -> H+ [cytosol] + Co2+ [periplasm]
   Genes: WP_060668001.1

17. Cobalt transport in via permease (no H+)
   Co2+ [periplasm] -> Co2+ [cytosol]
   Genes: WP_060667564.1

18. Manganese (Mn+2) transport out via proton antiport (periplasm)
   Mn2+ [cytosol] + H+ [periplasm] -> H+ [cytosol] + Mn2+ [periplasm]
   Genes: WP_060668001.1

19. Manganese transport in via permease (no H+)
   Mn2+ [periplasm] -> Mn2+ [cytosol]
   Genes: WP_060667564.1

20. Zinc (Zn+2) transport out via proton antiport (periplasm)
   Zinc [cytosol] + H+ [periplasm] -> H+ [cytosol] + Zinc [periplasm]
   Genes: WP_060668001.1

21. Zinc transport in via permease (no H+)
   Zinc [periplasm] -> Zinc [cytosol]
   Genes: WP_060667564.1